Pentose phosphate pathway in Gardnerella vaginalis 0288E
Subsystem of 698952.3 (emmamglass/bacterialvaginosis_interactions), a genome-scale metabolic model of Gardnerella vaginalis 0288E. It holds 16 reactions and 23 genes.
The model file names no subsystems; reactions are grouped by the subsystem or pathway that their identifiers have in BiGG, VMH, KEGG or MetaCyc, so a group may be only a fragment of its pathway.
Identifiers like gvg:HMPREF0421_21326 are KEGG genes, often of other species, which seem to stand in for this genome's matching genes.

1. 6-phosphoglucose dehydrogenase, EC 1.1.1.49
   NADP + beta-D-Glucose 6-phosphate ⇌ 6-phospho-D-glucono-1-5-lactone + NADPH + H+  (cytosol)
   Genes: gvg:HMPREF0421_21326

2. 6-Phosphogluconolactonase, EC 3.1.1.31
   H2O + 6-phospho-D-glucono-1-5-lactone ⇌ H+ + 6-Phospho-D-gluconate  (cytosol)
   Genes: gvg:HMPREF0421_21328

3. Phosphogluconate Dehydrogenase (Decarboxylating), EC 1.1.1.351, 1.1.1.44
   6-Phospho-D-gluconate + NADP ⇌ D-Ribulose5-phosphate + NADPH + CO2  (cytosol)
   Genes: gvg:HMPREF0421_20299 or snu:SPNA45_01674 or gvg:HMPREF0421_21329

4. 5-phosphoribose isomerase, EC 5.3.1.6
   ribose-5-phosphate ⇌ D-Ribulose5-phosphate  (cytosol)
   Genes: gvg:HMPREF0421_20386

5. Erythrose-4-Phosphate Epimerase, EC 5.1.3.1
   D-Ribulose5-phosphate ⇌ D-Xylulose5-phosphate  (cytosol)
   Genes: gvh:HMPREF9231_0758

6. Transketolase, EC 2.2.1.1
   D-Xylulose5-phosphate + alpha-D-Ribose 5-phosphate ⇌ Sedoheptulose7-phosphate + Glyceraldehyde3-phosphate  (cytosol)
   Genes: gva:HMPREF0424_0902 or apv:Apar_0129

7. 2-Deoxy-D-Ribose-5-Phosphate Acetaldehyde-Lyase (D-Glyceraldehyde-3-Phosphate-Forming), EC 4.1.2.4
   deoxyribose-5-phosphate ⇌ Glyceraldehyde3-phosphate + Acetaldehyde  (cytosol)
   Genes: gvh:HMPREF9231_0152

8. D-Fructose 6-phosphate:D-glyceraldehyde-3-phosphate glycolaldehyde transferase, EC 2.2.1.1
   D-Xylulose5-phosphate + D-Erythrose4-phosphate ⇌ 6-O-phosphonato-beta-D-fructofuranose + Glyceraldehyde3-phosphate  (cytosol)
   Genes: gva:HMPREF0424_0902 or apv:Apar_0129

9. Transaldolase, EC 2.2.1.2
   Glyceraldehyde3-phosphate + Sedoheptulose7-phosphate ⇌ D-fructose-6-phosphate + D-Erythrose4-phosphate  (cytosol)
   Genes: gvg:HMPREF0421_20790

10. D-Xylulose 5-Phosphate D-Glyceraldehyde-3-Phosphate-Lyase (Adding Phosphate; Acetyl-Phosphate-Forming), EC 4.1.2.22, 4.1.2.9
   Phosphate + D-Xylulose5-phosphate → H2O + Glyceraldehyde3-phosphate + Acetylphosphate  (cytosol)
   Genes: gvg:HMPREF0421_20576

11. Gluconokinase, EC 2.7.1.12
   GLCN + ATP ⇌ ADP + H+ + 6-Phospho-D-gluconate  (cytosol)
   Genes: gvg:HMPREF0421_20297

12. Ribokinase, EC 2.7.1.15
   ATP + D-Ribose ⇌ ADP + H+ + ribose-5-phosphate  (cytosol)
   Genes: gvh:HMPREF9231_0149 or mbj:KQ51_01759 or gvh:HMPREF9231_0080 or gvh:HMPREF9231_0377 or phau:PH4a_17015

13. 5-phosphoribose pyrophosphorylase, EC 2.7.6.1
   ATP + ribose-5-phosphate ⇌ AMP + H+ + PRPP  (cytosol)
   Genes: gvg:HMPREF0421_20861 or gvg:HMPREF0421_21160

14. Phosphoglucomutase, EC 5.4.2.2, 5.4.2.7
   Ribose 1-phosphate ⇌ alpha-D-Ribose 5-phosphate  (cytosol)
   Genes: stur:STURON_00823 or jaz:YQ44_22100 or gvh:HMPREF9231_1168

15. 2-Deoxy-D-ribose 1-phosphate 1,5-phosphomutase, EC 5.4.2.7
   deoxyribose-1-phosphate ⇌ deoxyribose-5-phosphate  (cytosol)
   Genes: jaz:YQ44_22100

16. Deoxyribokinase, EC 2.7.1.15
   ADP + H+ + deoxyribose-5-phosphate ⇌ Thyminose + ATP  (cytosol)
   Genes: gvh:HMPREF9231_0149 or mbj:KQ51_01759 or gvh:HMPREF9231_0080 or gvh:HMPREF9231_0377 or phau:PH4a_17015